Propanoate metabolism in Succinatimonas sp. CAG:777
Subsystem of 1262974.0 (lanl/friendlyNets), a genome-scale metabolic model of Succinatimonas sp. CAG:777. It holds 4 reactions and 13 genes.
The model file names no subsystems; reactions are grouped by the subsystem or pathway that their identifiers have in BiGG, VMH, KEGG or MetaCyc, so a group may be only a fragment of its pathway.

reaction | equation | compartment | EC | gene rule | PMID
propanoyl-CoA:formate C-propanoyltransferase | CoA + 2-Oxobutyrate ⇌ Propionyl-CoA + Formate | cytosol | 2.3.1.-, 2.3.1.54 | CCX93268.1 | -
propanoyl-CoA:phosphate propanoyltransferase | Phosphate + Propionyl-CoA ⇌ Propionyl phosphate + CoA | cytosol | 2.3.1.-, 2.3.1.222, 2.3.1.8 | CCX92516.1 | -
aldose reductase (methylglyoxal) | 2-Oxopropanal + NADPH + H+ ⇌ Acetol + NADP | cytosol | 1.1.1.- | CCX90949.1 or CCX92388.1 or CCX93276.1 | -
2-oxobutanoate:ferredoxin 2-oxidoreductase (CoA-propanoylating) | CoA + 2-Oxobutyrate + 2 Oxidizedferredoxin → CO2 + H+ + Propionyl-CoA + 2 Reducedferredoxin | cytosol | 1.2.7.1, 1.2.7.2 | CCX90309.1 or CCX91910.1 or CCX90311.1 or CCX91904.1 or CCX90307.1 or CCX91912.1 or CCX90306.1 or CCX91906.1 | -